Organism: Bacteroides finegoldii
Category: Metabolite Pathway / Metabolic
Propagated by homology from SMP0653495

## Summary
The metabolism of 1-Acyl-sn-glycero-3-phosphoethanolamine compounds represents a tightly coordinated sequence of biosynthetic and degradative processes that connect lipid metabolism with central carbon pathways such as glycolysis. The pathway typically begins with the formation of glycerol 3-phosphate, generated through the NADPH-dependent reduction of dihydroxyacetone phosphate (DHAP) by glycerol-3-phosphate dehydrogenase, linking the lipid pathway to glycolytic intermediates. This glycerol 3-phosphate then serves as a foundational scaffold for phospholipid biosynthesis. In the first acylation step, glycerol-3-phosphate acyltransferase transfers an acyl group from a corresponding acyl-CoA (such as lauroyl-, myristoyl-, or palmitoyl-CoA) to the sn-1 position, producing a lysophosphatidic acid (LysoPA) species. A second acyl chain, typically unsaturated, is added at the sn-2 position by 1-acylglycerol-3-phosphate O-acyltransferase, forming a fully acylated phosphatidic acid (PA). This PA is then activated by CDP-diglyceride synthetase using cytidine triphosphate (CTP) to yield CDP-diacylglycerol (CDP-DG), a key intermediate in the biosynthesis of phospholipids. Through the action of phosphatidylserine synthase, L-serine is incorporated to form phosphatidylserine (PS), which is subsequently decarboxylated by phosphatidylserine decarboxylase to produce phosphatidylethanolamine (PE). This PE can then undergo N-acylation of its ethanolamine headgroup, catalyzed by phospholipase A1, which transfers an additional acyl group (often saturated) from an acyl-CoA to form 1-Acyl-sn-glycero-3-phosphoethanolamine (N-acyl-PE). At this point, the N-acyl-PE molecule may function as a membrane-associated signaling or structural lipid. However, it can also be routed back into central metabolism. Glycerophosphoryl diester phosphodiesterase hydrolyzes the compound to yield 1-acyl-sn-glycerol 3-phosphate, ethanolamine, and a proton. The liberated ethanolamine is further catabolized by ethanolamine ammonia-lyase, which converts it into acetaldehyde and ammonia. Acetaldehyde is then oxidized by acetaldehyde dehydrogenase in the presence of NAD⁺ and Coenzyme A to form acetyl-CoA, a core metabolic intermediate that feeds directly into the TCA cycle or glycolysis via the acetyl-CoA.

Pathway: 1-Acyl-sn-glycero-3-phosphoglycerol (N-C14:0) metabolism (SMP0684731)